One subsystem of GCA_025147485.1 (dienerlab/2026_strain_course), a genome-scale metabolic model of an organism or community that the file does not name: 13 reactions and 2 genes.

1. Adenosine aminohydrolase, EC 3.5.4.4
   H+ + H2O + Adenosine -> NH3 + Inosine  (cytosol)
   Genes: CP102263_1_1694
   KEGG R01560; MetaNetX MNXR95432

2. inosine:phosphate alpha-D-ribosyltransferase, EC 2.4.2.1
   Phosphate + Inosine <-> Ribose 1-phosphate + HYXN  (cytosol)
   Genes: CP102263_1_1694 or CP102263_1_1890
   KEGG R01863; MetaNetX MNXR103347

3. Deoxyinosine:orthophosphate ribosyltransferase, EC 2.4.2.1
   Phosphate + Deoxyinosine <-> HYXN + deoxyribose-1-phosphate  (cytosol)
   Genes: CP102263_1_1694 or CP102263_1_1890
   KEGG R02748; MetaNetX MNXR103348

4. Deoxyguanosine:orthophosphate ribosyltransferase, EC 2.4.2.1
   Phosphate + Deoxyguanosine <-> Guanine + deoxyribose-1-phosphate  (cytosol)
   Genes: CP102263_1_1694 or CP102263_1_1890
   KEGG R01969; MetaNetX MNXR103346

5. guanosine:phosphate alpha-D-ribosyltransferase, EC 2.4.2.1
   Phosphate + Guanosine <-> Ribose 1-phosphate + Guanine  (cytosol)
   Genes: CP102263_1_1694 or CP102263_1_1890
   KEGG R02147; MetaNetX MNXR103345

6. Adenosine:phosphate alpha-D-ribosyltransferase, EC 2.4.2.1
   Phosphate + Adenosine <-> Adenine + Ribose 1-phosphate  (cytosol)
   Genes: CP102263_1_1694 or CP102263_1_1890
   KEGG R01561; MetaNetX MNXR103343

7. Deoxyadenosine:orthophosphate ribosyltransferase, EC 2.4.2.1
   Phosphate + Deoxyadenosine <-> Adenine + deoxyribose-1-phosphate  (cytosol)
   Genes: CP102263_1_1694 or CP102263_1_1890
   KEGG R02557; MetaNetX MNXR103344

8. deoxyuridine:orthophosphate 2-deoxy-D-ribosyltransferase, EC 2.4.2.1
   Phosphate + Deoxyuridine <-> Uracil + deoxyribose-1-phosphate  (cytosol)
   Genes: CP102263_1_1694 or CP102263_1_1890
   KEGG R02484; MetaNetX MNXR97818

9. purine-nucleoside:phosphate ribosyltransferase, EC 2.4.2.1
   Phosphate + Nebularine <-> Ribose 1-phosphate + Purine  (cytosol)
   Genes: CP102263_1_1694 or CP102263_1_1890
   KEGG R08368; MetaNetX MNXR103350

10. N-Ribosylnicotinamide:orthophosphate ribosyltransferase, EC 2.4.2.1
   Phosphate + N-Ribosylnicotinamide -> H+ + Ribose 1-phosphate + Nicotinamide  (cytosol)
   Genes: CP102263_1_1694 or CP102263_1_1890
   KEGG R02294; MetaNetX MNXR103048

11. Nicotinate D-ribonucleoside:orthophosphate ribosyltransferase, EC 2.4.2.1
   Phosphate + Nicotinate D-ribonucleoside -> H+ + Ribose 1-phosphate + Niacin  (cytosol)
   Genes: CP102263_1_1694 or CP102263_1_1890
   KEGG R02295; MetaNetX MNXR102011

12. Xanthosine:orthophosphate ribosyltransferase, EC 2.4.2.1
   Phosphate + Xanthosine -> Ribose 1-phosphate + XAN  (cytosol)
   Genes: CP102263_1_1694 or CP102263_1_1890
   KEGG R02297; MetaNetX MNXR103349

13. Deoxyadenosine aminohydrolase, EC 3.5.4.4
   H+ + H2O + Deoxyadenosine -> NH3 + Deoxyinosine  (cytosol)
   Genes: CP102263_1_1694
   KEGG R02556; MetaNetX MNXR97076

Genes: CP102263_1_1694, CP102263_1_1890

Subsystem: adenine and adenosine salvage V